Pentose and glucuronate interconversions in Escherichia coli KTE22
Subsystem of AGORA2 Escherichia coli KTE22, a genome-scale metabolic model of Escherichia coli KTE22, version 2.01. It holds 30 reactions and 57 genes.

1. 2-dehydro-3-deoxy-D-pentonate aldolase
   2-Dehydro-3-deoxy-L-pentonate <=> glycolaldehyde + Pyruvate  (cytosol)
   Genes: WP_001116472.1 or WP_001198717.1

2. 2-Dehydro-3-deoxy-D-fuconate glycolaldehyde
   2-Dehydro-3-deoxy-D-fuconate <=> (R)-lactaldehyde + Pyruvate  (cytosol)
   Genes: WP_001116472.1 or WP_001198717.1

3. lacaldehyde reductase (R-propane-1,2-diol forming), EC 1.1.1.77
   proton + (R)-lactaldehyde + Nicotinamide adenine dinucleotide - reduced <=> (R)-propane-1,2-diol + Nicotinamide adenine dinucleotide  (cytosol)
   Genes: WEA_RS10845 or WP_001363011.1

4. arabinose-5-phosphate isomerase, EC 5.3.1.13
   D-ribulose 5-phosphate(2-) <=> D-Arabinose 5-phosphate  (cytosol)
   Genes: (WEA_RS09705 or WEA_RS08435 or WEA_RS10625) or WEA_RS10475

5. ATP:D-arabinose 5-phosphotransferase
   D-Arabinose + ATP <=> ADP + D-Arabinose 5-phosphate + proton  (cytosol)
   Genes: WEA_RS05835 or WEA_RS05080

6. altronate hydrolase, EC 4.2.1.7
   D-Altronate => 2-Dehydro-3-deoxy-D-gluconate + Water  (cytosol)
   Genes: WP_001199373.1 or WEA_RS08905

7. 2-dehydro-3-deoxygluconokinase, EC 2.7.1.178, 2.7.1.45
   2-Dehydro-3-deoxy-D-gluconate + ATP => 2-Dehydro-3-deoxy-D-gluconate 6-phosphate + ADP + proton  (cytosol)
   Genes: WEA_RS06765

8. 2-deoxy-D-gluconate 3-dehydrogenase
   2-Dehydro-3-deoxy-D-gluconate + Nicotinamide adenine dinucleotide <=> 2,5-Diketo-3-deoxy-D-gluconate + proton + Nicotinamide adenine dinucleotide - reduced  (cytosol)
   Genes: WP_000603518.1 or WEA_RS10480

9. L-arabinose isomerase, EC 5.3.1.4
   L-arabinose <=> L-Ribulose  (cytosol)
   Genes: (WEA_RS01350 or WP_000151734.1) or (WEA_RS17220 or WP_001170647.1 or WEA_RS14725)

10. 2-deoxy-D-gluconate 3-dehydrogenase
   2-Deoxy-D-gluconate + Nicotinamide adenine dinucleotide <=> 3-Dehydro-2-deoxy-D-gluconate + proton + Nicotinamide adenine dinucleotide - reduced  (cytosol)
   Genes: WP_000603518.1 or WEA_RS10480

11. D ribose aldose ketose isomerase
   D-ribose <=> D-ribulose  (cytosol)
   Genes: WEA_RS18440

12. L-Galactono-1,4-lactone:oxygen 3-oxidoreductase
   L-Galactono-1,4-lactone + O2 <=> L-ascorbate + Hydrogen peroxide + proton  (cytosol)
   Genes: WP_000853959.1

13. D-Gluconate:NAD+ 5-oxidoreductase
   D-gluconate + Nicotinamide adenine dinucleotide <=> 5-Dehydro-D-gluconate + proton + Nicotinamide adenine dinucleotide - reduced  (cytosol)
   Genes: WP_000998695.1

14. D-Galactono-1,4-lactone hydroxyacylhydrolase
   gamma-D-Galactonolactone + Water <=> D-Galactonate + proton  (cytosol)
   Genes: WP_000635525.1

15. ATP:D-galacturonate 1-phosphotransferase
   ATP + D-Galacturonate <=> ADP + D-Galacturonate 1-phosphate  (cytosol)
   Genes: WP_001295424.1

16. glucuronate isomerase (D-glucuronate), EC 5.3.1.12
   D-glucuronate <=> D-Fructuronate  (cytosol)
   Genes: WEA_RS08900 or WP_000187442.1

17. Mannonate oxidoreductase, EC 1.1.1.57
   D-Mannonate + Nicotinamide adenine dinucleotide <=> D-Fructuronate + proton + Nicotinamide adenine dinucleotide - reduced  (cytosol)
   Genes: (WEA_RS01975 or WP_000526706.1 or WEA_RS17395 or WP_000208180.1 or WEA_RS09330 or WP_001332203.1) or WP_001331680.1

18. glucuronate isomerase (D-galacturonate), EC 5.3.1.12
   D-Galacturonate <=> D-Tagaturonate  (cytosol)
   Genes: WP_000187442.1 or WEA_RS08900

19. tagaturonate reductase, EC 1.1.1.58
   D-Altronate + Nicotinamide adenine dinucleotide <=> proton + Nicotinamide adenine dinucleotide - reduced + D-Tagaturonate  (cytosol)
   Genes: WEA_RS17520 or WP_000854637.1

20. 3-keto-L-gulonate 6-phosphate decarboxylase, EC 4.1.1.85
   3-keto-L-gulonate-6-phosphate + proton => Carbon dioxide + L-Xylulose 5-phosphate  (cytosol)
   Genes: WEA_RS02810

21. L-ribulose-5-phosphate 3-epimerase, EC 5.1.3.22, 5.-.-.-
   L-Ribulose 5-phosphate <=> L-Xylulose 5-phosphate  (cytosol)
   Genes: 1169341.3.3433_38.peg or 1169341.3.4425_37.peg or 1169341.3.4590_38.peg

22. D-mannonate hydrolyase, EC 4.2.1.8
   D-Mannonate => 2-Dehydro-3-deoxy-D-gluconate + Water  (cytosol)
   Genes: WP_000438591.1 or WEA_RS01980

23. ATP:D-ribulose-5-phosphate 1-phosphotransferase, EC 2.7.1.19
   ATP + D-ribulose 5-phosphate(2-) <=> ADP + proton + D-Ribulose 1,5-bisphosphate  (cytosol)
   Genes: WP_001274684.1 or (WEA_RS01700 or WEA_RS03925)

24. L-ribulose-phosphate 4-epimerase, EC 5.1.3.4
   L-Ribulose 5-phosphate <=> D-xylulose 5-phosphate(2-)  (cytosol)
   Genes: WEA_RS01355 or WP_000888700.1 or WP_000893156.1

25. Rhamnulokinase, EC 2.7.1.5
   ATP + L-xylulose <=> ADP + proton + L-Xylulose 1-phosphate  (cytosol)
   Genes: WP_000144110.1 or WEA_RS04745

26. UDP-glucose 4,6-hydro-lyase (UDP-4-dehydro-6-deoxy-D-glucose-forming)
   UDPglucose <=> Water + UDP-4-dehydro-6-deoxy-D-glucose  (cytosol)
   Genes: WP_000438591.1 or WEA_RS01980

27. UDPglucoseNAD+ oxidoreductase, EC 1.1.1.22
   Water + 2 Nicotinamide adenine dinucleotide + UDPglucose <=> 3 proton + 2 Nicotinamide adenine dinucleotide - reduced + UDP-D-glucuronate  (cytosol)
   Genes: WP_000704905.1 or WEA_RS14845

28. xylose isomerase, EC 5.3.1.5
   aldehydo-D-xylose <=> D-xylulose  (cytosol)
   Genes: (WP_001149592.1 or WEA_RS06570) or (WP_000789981.1 or WEA_RS04085)

29. 3-Dehydro-L-gulonate:NAD+ 2-oxidoreductase, EC 1.1.1.130
   3-dehydro-L-gulonate + Nicotinamide adenine dinucleotide phosphate <=> (4R,5S)-4,5,6-trihydroxy-2,3-dioxohexanoate + proton + Nicotinamide adenine dinucleotide phosphate - reduced  (cytosol)
   Genes: WEA_RS06520 or WEA_RS06520

30. 2,3 dioxo-L-gulonate reductase, EC 1.1.1.-
   (4R,5S)-4,5,6-trihydroxy-2,3-dioxohexanoate + proton + Nicotinamide adenine dinucleotide - reduced => 3-dehydro-L-gulonate + Nicotinamide adenine dinucleotide  (cytosol)
   Genes: WEA_RS06520 or WEA_RS06520